One subsystem of 1752-0509-4-140-s5 (pvilaca/metabolicmodels), a genome-scale metabolic model of Mus musculus: 19 reactions and 9 genes.

- 2-Aminoacrylate + NADPH + 3'-Phosphoadenylyl sulfate → L-Cysteate + NADP+ + Adenosine 3',5'-bisphosphate in the cytosol. 2-Aminoacrylate sulfotransferase, no gene assigned.
- L-Cysteate + 2-Oxoglutarate ⇌ 3-Sulfopyruvate + glu-L(c) in the cytosol. L-Cysteate:2-oxoglutarate aminotransferase (EC 2.6.1.1), encoded by Got1.
- NAD+ + sl-L(c) ⇌ 3-Sulfopyruvate + H+ + NADH in the cytosol. L-sulfolactate dehydrogenase (NAD+) (EC 1.1.1.310), encoded by (Mdh1) or (Mdh1b).
- 2-Oxoglutarate + cys-L(c) ⇌ glu-L(c) + Mercaptopyruvate in the cytosol. Cysteine transaminase (EC 2.6.1.1, 2.6.1.3), encoded by Got1.
- Hydrogen cyanide + Mercaptopyruvate → H+ + Pyruvate + Thiocyanate in the cytosol. 3-mercaptopyruvate sulfurtransferase (EC 2.8.1.2), encoded by Mpst.
- 3-Sulfino-L-alanine + 2-Oxoglutarate + H+ → 3-Sulfinopyruvate + glu-L(c) in the cytosol. 3-sulfino-alanine transaminase (irreversible) (EC 2.6.1.1), encoded by Got1.
- 3-Sulfinopyruvate + H2O → H+ + Pyruvate + Sulfite in the cytosol. 3-sulfinopyruvate hydrolase (spotaneous reaction) (EC 3.13.1), no gene assigned.
- H2O [cytosol] + Sulfite [cytosol] + 2 Ferricytochrome c [mitochondrion] → 2 H+ [cytosol] + Sulfate [cytosol] + 2 Ferrocytochrome C [mitochondrion]. Sulfite oxidase (EC 1.8.2.1), encoded by Suox.
- 3-Sulfino-L-alanine + 2-Oxoglutarate + H+ → 3-Sulfinopyruvate + glu-L(m) in the mitochondrion. 3-sulfino-alanine transaminase (irreversible), mitochondrial (EC 2.6.1.1), encoded by Got2.
- 3-Sulfinopyruvate + H2O → H+ + Pyruvate + Sulfite in the mitochondrion. 3-sulfinopyruvate hydrolase (spotaneous reaction), mitochondrial (EC 3.13.1), no gene assigned.
- 2-Oxoglutarate + cys-L(m) ⇌ glu-L(m) + Mercaptopyruvate in the mitochondrion. L-Cysteine:2-oxoglutarate aminotransferase (EC 2.6.1.1, 2.6.1.3), encoded by Got2.
- L-Cysteate + 2-Oxoglutarate ⇌ 3-Sulfopyruvate + glu-L(m) in the mitochondrion. Aspartate aminotransferase, cysteate forming, mitochondria (EC 2.6.1.1), encoded by Got2.
- NAD+ + sl-L(m) ⇌ 3-Sulfopyruvate + H+ + NADH in the mitochondrion. L-sulfolactate dehydrogenase (NAD+), mitochondrial (EC 1.1.1.310), encoded by Mdh2.
- Hydrogen cyanide + Thiosulfate → H+ + Sulfite + Thiocyanate in the mitochondrion. Cyanide sulfurtransferase, mitochondrial (EC 2.8.1.1), encoded by Tst.
- Lcystin(c) + 2 Reduced glutathione ⇌ 2 cys-L(c) + Oxidized glutathione in the cytosol. Glutathione:cystine oxidoreductase (EC 1.8.4.4), no gene assigned.
- cys-L(c) + 3-Mercaptolactate + NAD+ → H+ + 3-mercaptolactate-cysteine disulfide + NADH in the cytosol. 3-mercaptolactate:cysteine reductase, no gene assigned.
- Lcystin(c) + H2O → Ammonium + Pyruvate + Thiocysteine in the cytosol. L-Cystine Lysteine-lyase (deaminating) (EC 4.4.1.1, 4.4.1.8, 4.4.1.), no gene assigned.
- cyst-L(c) + H2O → 2-Oxobutanoate + cys-L(c) + Ammonium in the cytosol. Cystathionine g lyase (EC 4.4.1.1), encoded by (Cth) or (Cth).
- sl-L(c) [cytosol] → sl-L(e) [extracellular space]. L-sulfolactate transport (cytosol to extracellular), no gene assigned.

Subsystem: Cysteine Metabolism